Nostoc-punctiforme (paromita98/RECONSTRUCTION-OF-GENOME-SCALE-METABOLIC-MODEL): plasmalogen biosynthesis I (aerobic)
Organism: Nostoc punctiforme
23 reactions and 1 gene.

- CTP + Phosphocholine <-> PPi + CDPcholine in the cytosol. CTP:choline-phosphate cytidylyltransferase (EC 2.7.7.15), no gene assigned.
- CDPcholine + 1,2-Diacyl-sn-glycerol -> H+ + CMP + Lecithin in the cytosol. CDP-choline:1,2-diacyl-sn-glycerol cholinephosphotransferase (EC 2.7.8.2, 2.7.8.16), no gene assigned.
- CDPcholine + 1-Alkyl-2-acetyl-sn-glycerol <-> H+ + CMP + 2-Acetyl-1-alkyl-sn-glycero-3-phosphocholine in the cytosol. CDP-choline:1-alkyl-2-acetylglycerol cholinephosphotransferase (EC 2.7.8.2, 2.7.8.16), no gene assigned.
- CDPcholine + 1-Alkyl-2-acylglycerol <-> H+ + CMP + 1-Radyl-2-acyl-sn-glycero-3-phosphocholine in the cytosol. rxn07266 (EC 2.7.8.2, 2.7.8.16), no gene assigned.
- CTP + 2-Trimethylaminoethylphosphonate <-> PPi + CMP-2-trimethylaminoethylphosphonate in the cytosol. CTP:choline-phosphate cytidylyltransferase (EC 2.7.7.15), no gene assigned.
- CMP-2-trimethylaminoethylphosphonate + 1,2-Diacyl-sn-glycerol <-> H+ + CMP + Diacylglyceryl-2-trimethylaminoethylphosphonate in the cytosol. CMP-N-trimethyl-2-aminoethylphosphonate:1,2-diacylglycerol cholinephosphotransferase (EC 2.7.8.2, 2.7.8.16), no gene assigned.
- Acyl-CoA + 2-Acyl-sn-glycerol 3-phosphate -> H+ + CoA + 1,2-diacyl-sn-glycerol 3-phosphate in the cytosol. Acyl-CoA:2-acyl-sn-glycerol-3-phosphate O-acyltransferase (EC 2.3.1.51), encoded by NC_010628_1_4930731_4930063.
- H+ + Dodecanoyl-ACP + 1-dodecanoyl-sn-glycerol 3-phosphate -> ACP + 1,2-didodecanoyl-sn-glycerol 3-phosphate in the cytosol. 1-tetradecanoyl-sn-glycerol 3-phosphate O-acyltransferase (n-C12:0) (EC 2.3.1.51), encoded by NC_010628_1_4930731_4930063.
- H+ + Myristoyl-ACP + 1-tetradecanoyl-sn-glycerol 3-phosphate <-> ACP + 1,2-ditetradecanoyl-sn-glycerol 3-phosphate in the cytosol. 1-tetradecanoyl-sn-glycerol 3-phosphate O-acyltransferase (n-C14:0) (EC 2.3.1.51), encoded by NC_010628_1_4930731_4930063.
- Tetradecenoyl-ACP + 1-tetradec-7-enoyl-sn-glycerol 3-phosphate -> ACP + 1,2-ditetradec-7-enoyl-sn-glycerol 3-phosphate in the cytosol. 1-tetradec-7-enoyl-sn-glycerol 3-phosphate O-acyltransferase (n-C14:1) (EC 2.3.1.51), encoded by NC_010628_1_4930731_4930063.
- Palmitoyl-ACP + 1-hexadecanoyl-sn-glycerol 3-phosphate -> ACP + 1,2-dihexadecanoyl-sn-glycerol 3-phosphate in the cytosol. 1-hexadecanoyl-sn-glycerol 3-phosphate O-acyltransferase (n-C16:0) (EC 2.3.1.51), encoded by NC_010628_1_4930731_4930063.
- Hexadecenoyl-ACP + 1-hexadec-9-enoyl-sn-glycerol 3-phosphate -> ACP + 1,2-dihexadec-9-enoyl-sn-glycerol 3-phosphate in the cytosol. 1-hexadec-7-enoyl-sn-glycerol 3-phosphate O-acyltransferase (n-C16:1) (EC 2.3.1.51), encoded by NC_010628_1_4930731_4930063.
- H+ + Octadecanoyl-ACP + 1-octadecanoyl-sn-glycerol 3-phosphate -> ACP + 1,2-dioctadecanoyl-sn-glycerol 3-phosphate in the cytosol. 1-octadecanoyl-sn-glycerol 3-phosphate O-acyltransferase (n-C18:0) (EC 2.3.1.51), encoded by NC_010628_1_4930731_4930063.
- Octadecenoyl-ACP + 1-octadec-11-enoyl-sn-glycerol 3-phosphate -> ACP + 1,2-dioctadec-11-enoyl-sn-glycerol 3-phosphate in the cytosol. 1-octadec-7-enoyl-sn-glycerol 3-phosphate O-acyltransferase (n-C18:1) (EC 2.3.1.51), encoded by NC_010628_1_4930731_4930063.
- Palmitoyl-CoA + 1-hexadecanoyl-sn-glycerol 3-phosphate -> CoA + 1,2-dihexadecanoyl-sn-glycerol 3-phosphate in the cytosol. palmitoyl-1-acylglycerol-3-phosphate O-acyltransferase (EC 2.3.1.51), encoded by NC_010628_1_4930731_4930063.
- H+ + Myristoyl-CoA + 1-tetradecanoyl-sn-glycerol 3-phosphate -> CoA + 1,2-ditetradecanoyl-sn-glycerol 3-phosphate in the cytosol. myristoyl-1-acylglycerol-3-phosphate O-acyltransferase (EC 2.3.1.51), encoded by NC_010628_1_4930731_4930063.
- H+ + strcoa + 1-octadecanoyl-sn-glycerol 3-phosphate -> CoA + 1,2-dioctadecanoyl-sn-glycerol 3-phosphate in the cytosol. stearoyl-1-acylglycerol-3-phosphate O-acyltransferase (EC 2.3.1.51), encoded by NC_010628_1_4930731_4930063.
- fa11coa + 1-isoheptadecanoyl-sn-glycerol 3-phosphate -> H+ + CoA + 1,2-diisoheptadecanoyl-sn-glycerol 3-phosphate in the cytosol. isoheptadecanoyl-1-acylglycerol-3-phosphate O-acyltransferase (EC 2.3.1.51), encoded by NC_010628_1_4930731_4930063.
- fa12coa + 1-anteisoheptadecanoyl-sn-glycerol 3-phosphate -> H+ + CoA + 1,2-dianteisoheptadecanoyl-sn-glycerol 3-phosphate in the cytosol. anteisoheptadecanoyl-1-acylglycerol-3-phosphate O-acyltransferase (EC 2.3.1.51), encoded by NC_010628_1_4930731_4930063.
- fa1coa + 1-isotetradecanoyl-sn-glycerol 3-phosphate -> H+ + CoA + 1,2-diisotetradecanoyl-sn-glycerol 3-phosphate in the cytosol. isotetradecanoyl-1-acylglycerol-3-phosphate O-acyltransferase (EC 2.3.1.51), encoded by NC_010628_1_4930731_4930063.
- fa3coa + 1-isopentadecanoyl-sn-glycerol 3-phosphate -> H+ + CoA + 1,2-diisopentadecanoyl-sn-glycerol 3-phosphate in the cytosol. isopentadecanoyl-1-acylglycerol-3-phosphate O-acyltransferase (EC 2.3.1.51), encoded by NC_010628_1_4930731_4930063.
- fa4coa + 1-anteisopentadecanoyl-sn-glycerol 3-phosphate -> H+ + CoA + 1,2-dianteisopentadecanoyl-sn-glycerol 3-phosphate in the cytosol. anteisopentadecanoyl-1-acylglycerol-3-phosphate O-acyltransferase (EC 2.3.1.51), encoded by NC_010628_1_4930731_4930063.
- fa6coa + 1-isohexadecanoyl-sn-glycerol 3-phosphate -> H+ + CoA + 1,2-diisohexadecanoyl-sn-glycerol 3-phosphate in the cytosol. isohexadecanoyl-1-acylglycerol-3-phosphate O-acyltransferase (EC 2.3.1.51), encoded by NC_010628_1_4930731_4930063.